Path2Models BMID000000141611: Nitrotoluene degradation
Organism: Xanthomonas oryzae pv. oryzae (strain KACC10331 / KXO85)
3 reactions and 1 gene.
The model assigns no subsystems; reactions are grouped by the KEGG pathway of their KEGG reaction, so a group may be only a fragment of its pathway. Arrows are two-way because the pipeline did not curate directions.

reaction | equation | compartment | EC | gene rule | PMID
R08042 | H2O + 2-hydroxylamino-4,6-dinitrotoluene + 2 NAD(+) <-> 2 H(+) + 2 NADH(2-) + 2,4,6-trinitrotoluene | intracellular | 1.-.-.- | XOO1900 | -
R08017 | 2 H(+) + 2 NADH(2-) + 2,4,6-trinitrotoluene <-> 4-hydroxylamino-2,6-dinitrotoluene + H2O + 2 NAD(+) | intracellular | 1.-.-.- | XOO1900 | -
R08014 | 2 H(+) + 2,4,6-trinitrotoluene + 2 NADPH <-> 4-hydroxylamino-2,6-dinitrotoluene + H2O + 2 NADP(+) | intracellular | 1.-.-.-, 1.7.1.- | XOO1900 | -